ModelinRefCondition_pgp181_c (bgoli/cbmpy-dev): Glutamate metabolism
Organism: an organism or community that the file does not name
6 reactions.
The model file names no subsystems; reactions are grouped by the subsystem or pathway that their identifiers have in BiGG, VMH, KEGG or MetaCyc, so a group may be only a fragment of its pathway.

1. Glutamate Decarboxylase (GLUDC), EC 4.1.1.15
   H+ + L-Glutamate => CO2 + 4-Aminobutanoate  (cytosol)

2. glutamate dehydrogenase (NADP) (GLUDy), EC 1.4.1.13, 1.4.1.3, 1.4.1.4
   H2O + NADP+ + L-Glutamate <=> H+ + NADPH + 2-Oxoglutarate + Ammonium  (cytosol)

3. glutamate synthase (NADH2) (GLUSx), EC 1.4.1.14
   H+ + NADH + 2-Oxoglutarate + L-Glutamine => NAD+ + 2 L-Glutamate  (cytosol)

4. glutamine synthetase (GLNS), EC 6.3.1.2
   ATP + L-Glutamate + Ammonium => ADP + H+ + Phosphate + L-Glutamine  (cytosol)

5. glutaminase (GLUN), EC 1.4.1.13, 1.4.7.1, 3.5.1.2
   H2O + L-Glutamine => L-Glutamate + Ammonium  (cytosol)

6. glutamyl-tRNA(Gln) amidotransferase (GLNTRAT), EC 6.3.5.7
   ATP + H2O + L-Glutamine + L-Glutamyl-tRNA(Gln) => ADP + H+ + Phosphate + L-Glutamate + L-Glutaminyl-tRNA(Gln)  (cytosol)